One subsystem of Path2Models BMID000000142365, a genome-scale metabolic model of Escherichia coli LF82: 6 reactions and 4 genes.
The model assigns no subsystems; reactions are grouped by the KEGG pathway of their KEGG reaction, so a group may be only a fragment of its pathway. Arrows are two-way because the pipeline did not curate directions.

1. R07771, EC 2.7.7.63
   AMP + a [lipoyl-carrier protein] N6-lipoyl-L-lysine <=> lipoyl-AMP(1-) + apoprotein  (intracellular)
   Genes: LF82_1219

2. ATP:lipoate adenylyltransferase, EC 2.7.7.63
   H(+) + lipoate + ATP <=> diphosphate(3-) + lipoyl-AMP(1-)  (intracellular)
   Genes: LF82_1219 or MetaCyc_GJE3_4529_MONOMER

3. lipoyl-[acp]:protein N6-lipoyltransferase, EC 2.3.1.181
   holo-[acyl-carrier protein] + a [lipoyl-carrier protein] N6-lipoyl-L-lysine <=> Lipoyl-[acp] + apoprotein  (intracellular)
   Genes: LF82_1200

4. octanoyl-[acp]:sulfur sulfurtransferase, EC 2.8.1.8
   2 5'-deoxyadenosine + 2 L-methionine zwitterion + Lipoyl-[acp] <=> 2 S-adenosyl-L-methionine + 2 a sulfur acceptor + octanoyl-[acyl-carrier protein]  (intracellular)
   Genes: LF82_1199

5. protein N6-(octanoyl)lysine:sulfur sulfurtransferase, EC 2.8.1.8
   2 5'-deoxyadenosine + 2 L-methionine zwitterion + a [lipoyl-carrier protein] N6-lipoyl-L-lysine <=> 2 S-adenosyl-L-methionine + Protein N6-(octanoyl)lysine + 2 a sulfur acceptor  (intracellular)
   Genes: LF82_1199

6. octanoyl-[acp]:protein N6-octanoyltransferase, EC 2.3.1.181
   apoprotein + octanoyl-[acyl-carrier protein] <=> Protein N6-(octanoyl)lysine + holo-[acyl-carrier protein]  (intracellular)
   Genes: LF82_1200

Subsystem: Lipoic acid metabolism